# Carbon fixation pathways in prokaryotes - Streptococcus pneumoniae TCH8431/19A (serotype 19A)
KEGG pathway snc00720
Organism: Streptococcus pneumoniae TCH8431/19A (serotype 19A) (Prokaryotes > Bacteria > Bacilli > Streptococcus)
Derived from the reference map by orthology, which does not show that the pathway is active here.
Only part of this genome's gene assignments is listed here.
Class: Metabolism > Energy metabolism

Phosphate acetyltransferase-acetate kinase pathway, acetyl-CoA => acetate (module M00579, complete in this genome):
(1) Acetyl-CoA <=> Acetyl phosphate. Acetyl-CoA + Orthophosphate <=> CoA + Acetyl phosphate (R00230, EC 2.3.1.8). Catalysed by phosphate acetyltransferase: pta (HMPREF0837_11383).
(2) Acetyl phosphate <=> Acetate. ATP + Acetate <=> ADP + Acetyl phosphate (R00315, EC 2.7.2.1). Catalysed by acetate kinase: ackA (HMPREF0837_10040).

Further reactions:
Acetyl-CoA => Malonyl-CoA. ATP + Acetyl-CoA + HCO3- <=> ADP + Orthophosphate + Malonyl-CoA (R00742, EC 6.4.1.2). Catalysed by acetyl-CoA carboxylase, biotin carboxylase subunit: accC (HMPREF0837_10716); acetyl-CoA carboxylase carboxyl transferase subunit alpha: accA (HMPREF0837_10718); acetyl-CoA carboxylase carboxyl transferase subunit beta: accD (HMPREF0837_10717); acetyl-CoA carboxylase biotin carboxyl carrier protein: accB (HMPREF0837_10714).
Phosphoenolpyruvate => Oxaloacetate. Orthophosphate + Oxaloacetate <=> H2O + Phosphoenolpyruvate + CO2 (R00345, EC 4.1.1.31). Catalysed by phosphoenolpyruvate carboxylase: ppc (HMPREF0837_11418).
Formate + Tetrahydrofolate => 10-Formyltetrahydrofolate. Tetrahydrofolate + Formate + ATP <=> ADP + Orthophosphate + 10-Formyltetrahydrofolate (R00943, EC 6.3.4.3). Catalysed by formate--tetrahydrofolate ligase: fhs (HMPREF0837_11271).
10-Formyltetrahydrofolate => 5,10-Methenyltetrahydrofolate. 5,10-Methenyltetrahydrofolate + H2O <=> 10-Formyltetrahydrofolate + H+ (R01655, EC 3.5.4.9). Catalysed by methylenetetrahydrofolate dehydrogenase (NADP+) / methenyltetrahydrofolate cyclohydrolase: folD (HMPREF0837_11667).
5,10-Methenyltetrahydrofolate => 5,10-Methylenetetrahydrofolate. 5,10-Methylenetetrahydrofolate + NADP+ <=> 5,10-Methenyltetrahydrofolate + NADPH (R01220, EC 1.5.1.5). Catalysed by methylenetetrahydrofolate dehydrogenase (NADP+) / methenyltetrahydrofolate cyclohydrolase: folD.
5,10-Methylenetetrahydrofolate => 5-Methyltetrahydrofolate. 5-Methyltetrahydrofolate + NAD+ <=> 5,10-Methylenetetrahydrofolate + NADH + H+ (R07168, EC 1.5.1.54). Catalysed by methylenetetrahydrofolate reductase (NADH): metF (HMPREF0837_10879).

Modules complete in this genome:
Phosphate acetyltransferase-acetate kinase pathway, acetyl-CoA => acetate (M00579)
